One subsystem of Enterobacter-Hormaechei (paromita98/RECONSTRUCTION-OF-GENOME-SCALE-METABOLIC-MODEL), a genome-scale metabolic model of Enterobacter hormaechei: 21 reactions and 5 genes.

reaction | equation | compartment | EC | gene rule | PMID
Ethanol:NAD+ oxidoreductase | NAD + Ethanol <-> H+ + NADH + Acetaldehyde | cytosol | 1.1.1.1 | NZ_CP035385_1_2650316_2652928 or NZ_CP035385_1_4024958_4026064 | -
Glycerol:NAD+ oxidoreductase | NAD + Glycerol <-> H+ + NADH + D-Glyceraldehyde | cytosol | 1.1.1.1 | NZ_CP035385_1_2650316_2652928 or NZ_CP035385_1_4016296_4017114 or NZ_CP035385_1_4024958_4026064 | -
L-Leucine:2-oxoglutarate aminotransferase | 2-Oxoglutarate + L-Leucine <-> L-Glutamate + 4MOP | cytosol | 2.6.1.42 | - | -
L-Valine:2-oxoglutarate aminotransferase | 2-Oxoglutarate + L-Valine <-> L-Glutamate + 3-Methyl-2-oxobutanoate | cytosol | 2.6.1.42 | - | -
L-Isoleucine:2-oxoglutarate aminotransferase | 2-Oxoglutarate + L-Isoleucine <-> L-Glutamate + 3MOP | cytosol | 2.6.1.42 | - | -
(3S)-3-Methyl-2-oxopentanoate carboxy-lyase | H+ + 3MOP -> CO2 + 2-Methylbutanal | cytosol | 4.1.1.72 | NZ_CP035385_1_3354015_3352360 | -
Retinol:NAD+ oxidoreductase | NAD + Retinol <-> H+ + NADH + Retinal | cytosol | 1.1.1.1 | NZ_CP035385_1_2650316_2652928 or NZ_CP035385_1_4024958_4026064 | -
Propane-1,3-diol:NAD+ 1-oxidoreductase | H+ + NADH + Propanal <-> NAD + Optal | cytosol | 1.1.1.1 | NZ_CP035385_1_2650316_2652928 or NZ_CP035385_1_4024958_4026064 or NZ_CP035385_1_4749093_4750232 | -
Phenylethylalcohol:NAD+ oxidoreductase | NAD + 2-phenylethanol <-> H+ + NADH + alpha-Tolualdehyde | cytosol | 1.1.1.1 | NZ_CP035385_1_2650316_2652928 or NZ_CP035385_1_4024958_4026064 | -
4-Hydroxyphenylethanol:NAD+ oxidoreductase | NAD + Tyrosol <-> H+ + NADH + 4-Hydroxyphenylacetaldehyde | cytosol | 1.1.1.1 | NZ_CP035385_1_2650316_2652928 or NZ_CP035385_1_4024958_4026064 | -
rxn03282 | NAD + 5beta-Cholestane-3alpha,7alpha,26-triol <-> H+ + NADH + 3alpha,7alpha-Dihydroxy-5beta-cholestan-26-al | cytosol | 1.1.1.1 | NZ_CP035385_1_2650316_2652928 or NZ_CP035385_1_4024958_4026064 | -
3,4-Dihydroxyphenylethyleneglycol:NAD+ oxidoreductase | NAD + 3,4-Dihydroxyphenylethyleneglycol <-> H+ + NADH + 3,4-Dihydroxymandelaldehyde | cytosol | 1.1.1.1 | NZ_CP035385_1_2650316_2652928 or NZ_CP035385_1_4024958_4026064 | -
3-Methylbutanol:NAD(P) oxidoreductase | NAD + Isoamyl alcohol <-> H+ + NADH + 3-Methylbutanal | cytosol | 1.1.1.1 | NZ_CP035385_1_2650316_2652928 or NZ_CP035385_1_4024958_4026064 | -
1-hydroxymethylnaphthalene:NAD+ oxidoreductase | NAD + 1-Naphthalenemethanol <-> H+ + NADH + 1-Naphthaldehyde | cytosol | 1.1.1.1 | NZ_CP035385_1_2650316_2652928 or NZ_CP035385_1_4024958_4026064 | -
(2-naphthyl)methanol:NAD+ oxidoreductase | NAD + (2-Naphthyl)methanol <-> H+ + NADH + 2-Naphthaldehyde | cytosol | 1.1.1.1 | NZ_CP035385_1_2650316_2652928 or NZ_CP035385_1_4024958_4026064 | -
Trichloroethanol:NAD+ oxidoreductase | H+ + NADH + Chloral hydrate -> H2O + NAD + Trichloroethanol | cytosol | 1.1.1.1 | NZ_CP035385_1_2650316_2652928 or NZ_CP035385_1_4024958_4026064 | -
alcophosphamide:NAD+ oxidoreductase | H+ + NADH + Aldophosphamide <-> NAD + Alcophosphamide | cytosol | 1.1.1.1 | NZ_CP035385_1_2650316_2652928 or NZ_CP035385_1_4024958_4026064 | -
2-phenyl-1,3-propanediol monocarbamate:NAD+ oxidoreductase | NAD + 2-Phenyl-1,3-propanediol monocarbamate <-> H+ + NADH + 3-Carbamoyl-2-phenylpropionaldehyde | cytosol | 1.1.1.1 | NZ_CP035385_1_2650316_2652928 or NZ_CP035385_1_4024958_4026064 | -
4-hydroxy-5-phenyltetrahydro-1,3-oxazin-2-one:NAD+ oxidoreductase | NAD + 4-Hydroxy-5-phenyltetrahydro-1,3-oxazin-2-one <-> H+ + NADH + 5-Phenyl-1,3-oxazinane-2,4-dione | cytosol | 1.1.1.1 | NZ_CP035385_1_2650316_2652928 or NZ_CP035385_1_4024958_4026064 | -
trans-3-Chloro-2-propene-1-ol:NAD+ oxidoreductase | NAD + trans-3-Chloro-2-propene-1-ol <-> H+ + NADH + 3-Chloroallyl aldehyde | cytosol | 1.1.1.1 | NZ_CP035385_1_2650316_2652928 or NZ_CP035385_1_4024958_4026064 | -
cis-3-Chloro-2-propene-1-ol:NAD+ oxidoreductase | NAD + cis-3-Chloro-2-propene-1-ol <-> H+ + NADH + cis-3-Chloroallyl aldehyde | cytosol | 1.1.1.1 | NZ_CP035385_1_2650316_2652928 or NZ_CP035385_1_4024958_4026064 | -

Genes: NZ_CP035385_1_2650316_2652928, NZ_CP035385_1_4024958_4026064, NZ_CP035385_1_4016296_4017114, NZ_CP035385_1_4749093_4750232, NZ_CP035385_1_3354015_3352360

Subsystem: L-leucine degradation III